One subsystem of EColiCore2 (ECC2) (SystemsBioinformatics/ecmtool), a genome-scale metabolic model of an organism or community that the file does not name: 4 reactions.
The model file names no subsystems; reactions are grouped by the subsystem or pathway that their identifiers have in BiGG, VMH, KEGG or MetaCyc, so a group may be only a fragment of its pathway.

1. Phosphoglycerate dehydrogenase, EC 1.1.1.95
   3-Phospho-D-glycerate + Nicotinamideadeninedinucleotide => 3-Phosphohydroxypyruvate + H+ + Nicotinamideadeninedinucleotide-reduced  (cytosol)

2. Phosphoserine transaminase, EC 2.6.1.52
   3-Phosphohydroxypyruvate + L-Glutamate => 2-Oxoglutarate + O-Phospho-L-serine  (cytosol)

3. Phosphoserine phosphatase (L-serine), EC 3.1.3.3
   H2O + O-Phospho-L-serine => Phosphate + L-Serine  (cytosol)

4. Glycine hydroxymethyltransferase, reversible, EC 2.1.2.1
   L-Serine + 5,6,7,8-Tetrahydrofolate <=> Glycine + H2O + 5,10-Methylenetetrahydrofolate  (cytosol)

Subsystem: Glycine and Serine Metabolism